One subsystem of Diaphorobacter-nitroreducens (paromita98/RECONSTRUCTION-OF-GENOME-SCALE-METABOLIC-MODEL), a genome-scale metabolic model of Diaphorobacter nitroreducens: 26 reactions and 1 gene.

- NAD + Glycerol <-> H+ + NADH + D-Glyceraldehyde in the cytosol. Glycerol:NAD+ oxidoreductase (EC 1.1.1.1), no gene assigned.
- NADP + Glycerol <-> H+ + NADPH + D-Glyceraldehyde in the cytosol. Glycerol:NADP+ oxidoreductase (EC 1.1.1.2), encoded by NZ_CP016278_1_2529221_2528169.
- NADP + Xylitol <-> H+ + NADPH + Xylose in the cytosol. Xylitol:NADP+ oxidoreductase (EC 1.1.1.21, 1.1.1.139), no gene assigned.
- NAD + L-Lyxitol <-> H+ + NADH + L-Arabinose in the cytosol. L-Arabitol:NAD+ 1-oxidoreductase (EC 1.1.1.21, 1.1.1.139), no gene assigned.
- NADP + L-Lyxitol <-> H+ + NADPH + L-Arabinose in the cytosol. L-Arabitol:NADP+ 1-oxidoreductase (EC 1.1.1.21, 1.1.1.139), no gene assigned.
- NADP + Sorbitol <-> H+ + D-Glucose + NADPH in the cytosol. D-Glucitol:NADP+ 1-oxidoreductase (EC 1.1.1.21, 1.1.1.139), no gene assigned.
- NADP + 1,2-Propanediol <-> H+ + NADPH + Lactaldehyde in the cytosol. Propane-1,2-diol:NAD+ 1-oxidoreductase (EC 1.1.1.55), encoded by NZ_CP016278_1_2529221_2528169.
- NAD + Lactaldehyde <-> H+ + NADH + 2-Oxopropanal in the cytosol. Lactaldehyde:NAD+ 1-oxidoreductase (EC 1.1.1.21, 1.1.1.139), no gene assigned.
- NAD + D-Lactaldehyde <-> H+ + NADH + 2-Oxopropanal in the cytosol. (R)-Lactaldehyde:NAD+ oxidoreductase (EC 1.1.1.21, 1.1.1.139), no gene assigned.
- NAD + L-Lactaldehyde <-> H+ + NADH + 2-Oxopropanal in the cytosol. Lactaldehyde:NAD+ 1-oxidoreductase (EC 1.1.1.21, 1.1.1.139), no gene assigned.
- NAD + Alditol <-> H+ + NADH + Aldose in the cytosol. Alditol:NAD+ 1-oxidoreductase (EC 1.1.1.21, 1.1.1.139), no gene assigned.
- NADP + Alditol <-> H+ + NADPH + Aldose in the cytosol. Alditol:NADP+ 1-oxidoreductase (EC 1.1.1.21, 1.1.1.139), no gene assigned.
- H+ + NADH + Galactose <-> NAD + Dulcose in the cytosol. galactitol:NAD+ 1-oxidoreductase (EC 1.1.1.21, 1.1.1.139), no gene assigned.
- H+ + NADPH + Galactose <-> NADP + Dulcose in the cytosol. galactitol:NADP+ 1-oxidoreductase (EC 1.1.1.21, 1.1.1.139), no gene assigned.
- H+ + NADH + beta D-Galactose <-> NAD + Dulcose in the cytosol. galactitol:NAD+ 1-oxidoreductase (EC 1.1.1.21, 1.1.1.139), no gene assigned.
- H+ + NADH + alpha-D-Galactose <-> NAD + Dulcose in the cytosol. galactitol:NAD+ 1-oxidoreductase (EC 1.1.1.21, 1.1.1.139), no gene assigned.
- H+ + NADPH + beta D-Galactose <-> NADP + Dulcose in the cytosol. galactitol:NADP+ 1-oxidoreductase (EC 1.1.1.21, 1.1.1.139), no gene assigned.
- H+ + NADPH + alpha-D-Galactose <-> NADP + Dulcose in the cytosol. galactitol:NADP+ 1-oxidoreductase (EC 1.1.1.21, 1.1.1.139), no gene assigned.
- NADP + Xylitol <-> H+ + NADPH + alpha-D-Xylose in the cytosol. xylitol:NADP+ oxidoreductase (EC 1.1.1.21, 1.1.1.139), no gene assigned.
- NADP + Xylitol <-> H+ + NADPH + beta-D-Xylose in the cytosol. xylitol:NADP+ oxidoreductase (EC 1.1.1.21, 1.1.1.139), no gene assigned.
- NAD + L-Lyxitol <-> H+ + NADH + beta-L-Arabinose in the cytosol. L-Arabitol:NAD+ 1-oxidoreductase (EC 1.1.1.21, 1.1.1.139), no gene assigned.
- NADP + L-Lyxitol <-> H+ + NADPH + beta-L-Arabinose in the cytosol. L-Arabitol:NADP+ 1-oxidoreductase (EC 1.1.1.21, 1.1.1.139), no gene assigned.
- NAD + L-Lyxitol <-> H+ + NADH + alpha-L-Arabinose in the cytosol. L-Arabitol:NAD+ 1-oxidoreductase (EC 1.1.1.21, 1.1.1.139), no gene assigned.
- NADP + L-Lyxitol <-> H+ + NADPH + alpha-L-Arabinose in the cytosol. L-Arabitol:NADP+ 1-oxidoreductase (EC 1.1.1.21, 1.1.1.139), no gene assigned.
- NADP + (2S)-propane-1,2-diol <-> H+ + NADPH + L-Lactaldehyde in the cytosol. Propane-1,2-diol:NAD+ 1-oxidoreductase (EC 1.1.1.55), encoded by NZ_CP016278_1_2529221_2528169.
- NADP + (R)-1,2-Propanediol <-> H+ + NADPH + D-Lactaldehyde in the cytosol. Propane-1,2-diol:NAD+ 1-oxidoreductase (EC 1.1.1.21, 1.1.1.139), no gene assigned.

Subsystem: D-arabinose degradation V